One subsystem of P3_B3 (Mvgnu/glyclact), a genome-scale metabolic model of an organism or community that the file does not name: 4 reactions and 4 genes.
The model file names no subsystems; reactions are grouped by the subsystem or pathway that their identifiers have in BiGG, VMH, KEGG or MetaCyc, so a group may be only a fragment of its pathway.

reaction | equation | compartment | EC | gene rule | PMID
1,3-propanediol dehydrogenase | 3-Hydroxypropanal + H+ + NADH <-> 1,3-Propanediol + NAD+ | cytosol | 1.1.1.202 | KONNABIK_04101 | -
Isobutyryl-CoA mutase | Butanoyl-CoA <-> Isobutyryl-CoA | cytosol | 5.4.99.13 | - | -
Inositol 2-dehydrogenase | Myo-Inositol + NAD+ -> 2-Inosose + H+ + NADH | cytosol | 1.1.1.18 | KONNABIK_00670 or KONNABIK_01272 or KONNABIK_01274 | -
Vinylacetyl-CoA Delta-isomerase | Vinylacetyl-CoA <-> Crotonoyl-CoA | cytosol | 5.3.3.3 | - | -

Subsystem: Central Metabolism